Glutathione metabolism in Propionibacterium granulosum DSM 20700
Subsystem of AGORA 1.03 Propionibacterium granulosum DSM 20700, a genome-scale metabolic model of Propionibacterium granulosum DSM 20700. It holds 3 reactions and 7 genes.

1. Alanyl Aminopeptidase (Cys-Gly), EC 3.4.11.1, 3.4.11.2, 3.4.11.23
   L-cysteinylglycine + H2O -> L-cysteine + Glycine  (cytosol)
   Genes: (g.207782.CDS.1381 or g.207782.CDS.1721) or g.207782.CDS.1451 or g.207782.CDS.1588 or (g.207782.CDS.1525 or g.207782.CDS.1450)

2. Gamma-glutamyltransferase
   L-cysteinylglycine + L-glutamate(1-) -> Reduced glutathione + H2O  (cytosol)
   Genes: unknown gene

3. Glutathione Peroxidase
   2 Reduced glutathione + Hydrogen peroxide -> Oxidized glutathione + 2 H2O  (cytosol)
   Genes: g.207782.CDS.475 or g.207782.CDS.475